SRR9205693.asm1 (Gibbons-Lab/2021_microbiome_course_data): Heavy Metal Tolerance
Organism: an organism or community that the file does not name
4 reactions and 2 genes.
The model file names no subsystems; reactions are grouped by the subsystem or pathway that their identifiers have in BiGG, VMH, KEGG or MetaCyc, so a group may be only a fragment of its pathway.

reaction | equation | compartment | EC | gene rule | PMID
CD2t5: Cadmium  Cd2  transport out via proton antiport  cytosolexternal | Cadmium [cytosol] + H+ [periplasm] -> Cadmium [extracellular space] + H+ [cytosol] | several | - | k141_39_54 | -
CD2t6: Cadmium  Cd2  transport out via proton antiport  periplasmexternal | Cadmium [periplasm] + H+ [periplasm] -> Cadmium [extracellular space] + H+ [cytosol] | several | - | k141_39_54 | -
ZN2t5: Zinc  Zn2  transport out via proton antiport  cytosolexternal | H+ [periplasm] + Zinc [cytosol] -> H+ [cytosol] + Zinc [extracellular space] | several | - | k141_39_54 or k141_66_4 | -
ZN2t6: Zinc  Zn2  transport out via proton antiport  periplasmexternal | H+ [periplasm] + Zinc [periplasm] -> H+ [cytosol] + Zinc [extracellular space] | several | - | k141_39_54 or k141_66_4 | -

Genes: k141_39_54, k141_66_4